KBase model GCF_000828635.1: Riboflavin metabolism
Organism: Sulfuritalea hydrogenivorans sk43H
9 reactions and 5 genes.
The model file names no subsystems; reactions are grouped by the subsystem or pathway that their identifiers have in BiGG, VMH, KEGG or MetaCyc, so a group may be only a fragment of its pathway.

reaction | equation | compartment | EC | gene rule | PMID
rxn05040_c0: D-ribulose 5-phosphate formate-lyase (L-3,4-dihydroxybutan-2-one 4-phosphate-forming) | D-Ribulose5-phosphate -> Formate + H+ + 3-4-dihydroxy-2-butanone4-phosphate | cytosol | 4.1.99.12 | SUTH_RS17230 | -
rxn03080_c0: 5-amino-6-(D-ribitylamino)uracil butanedionetransferase | 4--1-D-Ribitylamino-5-aminouracil + 3-4-dihydroxy-2-butanone4-phosphate <-> 2 H2O + Phosphate + H+ + 6-7-Dimethyl-8--1-D-ribityllumazine | cytosol | 2.5.1.78 | SUTH_RS17235 | -
rxn00048_c0: 6,7-Dimethyl-8-(1-D-ribityl)lumazine:6,7-dimethyl-8-(1-D-ribityl)lumazine 2,3-butanediyltransferase | H+ + 2 6-7-Dimethyl-8--1-D-ribityllumazine -> Riboflavin + 4--1-D-Ribitylamino-5-aminouracil | cytosol | 2.5.1.9 | SUTH_RS17225 | -
rxn00392_c0: ATP:riboflavin 5'-phosphotransferase | ATP + Riboflavin <-> ADP + FMN + H+ | cytosol | 2.7.1.26 | SUTH_RS04095 | -
rxn00122_c0: ATP:FMN adenylyltransferase | ATP + FMN -> PPi + FAD | cytosol | 2.7.7.2 | SUTH_RS04095 | -
rxn00300_c0: GTP 7,8-8,9-dihydrolase (diphosphate-forming) | 3 H2O + GTP -> PPi + Formate + 3 H+ + 2,5-Diamino-6-(5'-phosphoribosylamino)-4-pyrimidineone | cytosol | 3.5.4.25 | SUTH_RS17230 | -
rxn02475_c0: 2,5-Diamino-6-hydroxy-4-(5-phosphoribosylamino)-pyrimidine 2-aminohydrolase | H2O + H+ + 2,5-Diamino-6-(5'-phosphoribosylamino)-4-pyrimidineone -> NH3 + 5-Amino-6--5-phosphoribosylaminouracil | cytosol | 3.5.4.26 | SUTH_RS03515 | -
rxn02474_c0: 5-amino-6-(5-phosphoribitylamino)uracil:NADP+ 1'-oxidoreductase | NADP + 5-Amino-6--5-phosphoribitylaminouracil <-> NADPH + H+ + 5-Amino-6--5-phosphoribosylaminouracil | cytosol | 1.1.1.193 | SUTH_RS03515 | -
rxn05039_c0: pyrimidine phosphatase | H2O + 5-Amino-6--5-phosphoribitylaminouracil -> Phosphate + 4--1-D-Ribitylamino-5-aminouracil | cytosol | 3.1.3.-, 3.1.3.104 | - | -

Genes: SUTH_RS17230, SUTH_RS04095, SUTH_RS17235, SUTH_RS17225, SUTH_RS03515